Neisseria gonorrhoeae FA 1090 SEED model (ModelSEED/ProjectNotebooks): Riboflavin, FMN and FAD metabolism
Organism: Neisseria gonorrhoeae FA 1090
8 reactions and 6 genes.

reaction | equation | compartment | EC | gene rule | PMID
rxn00300: GTP 7,8-8,9-dihydrolase (pyrophosphate-forming) | 3 H2O + GTP -> PPi + Formate + H+ + 2,5-Diamino-6-(5'-phosphoribosylamino)-4-pyrimidineone | cytosol | 3.5.4.25 | (peg.1000) or (peg.692) | -
rxn02475: 2,5-Diamino-6-hydroxy-4-(5-phosphoribosylamino)-pyrimidine | H2O + H+ + 2,5-Diamino-6-(5'-phosphoribosylamino)-4-pyrimidineone -> NH3 + 5-Amino-6--5-phosphoribosylaminouracil | cytosol | 3.5.4.26 | peg.831 | -
rxn02474: 5-amino-6-(5-phosphoribitylamino)uracil:NADP+ 1'-oxidoreductase | NADP + 5-Amino-6--5-phosphoribitylaminouracil <-> NADPH + H+ + 5-Amino-6--5-phosphoribosylaminouracil | cytosol | 1.1.1.193 | peg.831 | -
rxn05040: 3,4-Dihydroxy-2-butanone 4-phosphate synthase | D-Ribulose5-phosphate -> Formate + H+ + 3-4-dihydroxy-2-butanone4-phosphate | cytosol | 4.1.99.12 | peg.1000 | -
rxn03080: 6,7-Dimethyl-8-(1-D-ribityl)lumazine:6,7-dimethyl-8-(1-D-ribityl) | 4--1-D-Ribitylamino-5-aminouracil + 3-4-dihydroxy-2-butanone4-phosphate <-> 2 H2O + Phosphate + H+ + 6-7-Dimethyl-8--1-D-ribityllumazine | cytosol | 2.5.1.9 | peg.375 | -
rxn00048: 6,7-Dimethyl-8-(1-D-ribityl)lumazine:6,7-dimethyl-8-(1-D-ribityl) | 2 6-7-Dimethyl-8--1-D-ribityllumazine -> Riboflavin + 4--1-D-Ribitylamino-5-aminouracil | cytosol | 2.5.1.9 | peg.873 | -
rxn00392: ATP:riboflavin 5'-phosphotransferase | ATP + Riboflavin <-> ADP + FMN | cytosol | 2.7.1.26 | peg.769 | -
rxn00122: ATP:FMN adenylyltransferase | ATP + FMN -> PPi + FAD | cytosol | 2.7.7.2 | peg.769 | -

Genes: peg.769, peg.873, peg.1000, peg.692, peg.375, peg.831